Lysine biosynthesis in Liquorilactobacillus uvarum DSM 19971
Subsystem of Lactobacillus uvarum DSM 19971 (Tjmoutinho/Lactobacillus), a genome-scale metabolic model of Liquorilactobacillus uvarum DSM 19971. It holds 7 reactions and 4 genes.
The model file names no subsystems; reactions are grouped by the subsystem or pathway that their identifiers have in BiGG, VMH, KEGG or MetaCyc, so a group may be only a fragment of its pathway.

reaction | equation | compartment | EC | gene rule | PMID
rxn01972_c: N6-Acetyl-LL-2,6-diaminoheptanedioate amidohydrolase | H2O + N-acetyl-LL-2,6-diaminopimelate <=> Acetate + LL-2,6-Diaminopimelate | cytosol | 3.5.1.47 | 1423812_._3_._peg_._536 | -
rxn01974_c: LL-2,6-Diaminoheptanedioate 2-epimerase | LL-2,6-Diaminopimelate <=> meso-2,6-Diaminopimelate | cytosol | 5.1.1.7 | 1423812_._3_._peg_._1510 | -
rxn00313_c: meso-2,6-diaminoheptanedioate carboxy-lyase (L-lysine-forming) | H+ + meso-2,6-Diaminopimelate <=> CO2 + L-Lysine | cytosol | 4.1.1.20 | 1423812_._3_._peg_._117 | -
rxn02011_c: UDP-N-acetylmuramoyl-L-alanyl-D-glutamate:(L)-meso-2,6-diaminoheptanedioate gamma-ligase (ADP-forming) | ATP + meso-2,6-Diaminopimelate + UDP-N-acetylmuramoyl-L-alanyl-D-glutamate => ADP + Phosphate + H+ + UDP-N-acetylmuramoyl-L-alanyl-D-gamma-glutamyl-meso-2-6-diaminopimelate | cytosol | 6.3.2.13 | - | -
rxn03164_c: UDP-N-acetylmuramoyl-L-alanyl-D-glutamyl-meso-2,6-diaminoheptanedioate:D-alanyl-D-alanine ligase(ADP-forming) | ATP + Ala-Ala + UDP-N-acetylmuramoyl-L-alanyl-D-gamma-glutamyl-meso-2-6-diaminopimelate => ADP + Phosphate + H+ + UDP-N-acetylmuramoyl-L-alanyl-D-glutamyl-6-carboxy-L-lysyl-D-alanyl- D-alanine | cytosol | 6.3.2.10, 6.3.2.15 | - | -
rxn03012_c: rxn03012 | L-2-Amino-6-oxopimelate => H2O + H+ + tetrahydrodipicolinate | cytosol | 3.5.99.- | - | -
rxn03030_c: Acetyl-CoA:L-2,3,4,5-tetrahydrodipicolinate N2-acetyltransferase | H2O + Acetyl-CoA + tetrahydrodipicolinate <=> CoA + L-2-Acetamido-6-oxopimelate | cytosol | 2.3.1.89 | 1423812_._3_._peg_._535 | -